One subsystem of EMBL GEMs Bifidobacterium choerinum LMG 10510, a genome-scale metabolic model of Bifidobacterium choerinum LMG 10510: 64 reactions and 29 genes.
The model file names no subsystems; reactions are grouped by the subsystem or pathway that their identifiers have in BiGG, VMH, KEGG or MetaCyc, so a group may be only a fragment of its pathway.

1. D-alanine-D-alanine ligase (reversible), EC 6.3.2.4
   2 D-Alanine + ATP ⇌ ADP + D-Alanyl-D-alanine + H+ + Phosphate  (cytosol)
   Genes: WP_024541627.1

2. UDP-N-acetylmuramoyl-L-alanyl-D-glutamyl-meso-2,6-diaminopimeloyl-D-alanyl-D-alanine synthetase, EC 6.3.2.10
   D-Alanyl-D-alanine + ATP + UDP-N-acetylmuramoyl-L-alanyl-D-gamma-glutamyl-meso-2,6-diaminopimelate → ADP + H+ + Phosphate + UDP-N-acetylmuramoyl-L-alanyl-D-glutamyl-meso-2,6-diaminopimeloyl-D-alanyl-D-alanine  (cytosol)
   Genes: WP_024540631.1

3. Phospho-N-acetylmuramoyl-pentapeptide-transferase (meso-2,6-diaminopimelate), EC 2.7.8.13
   Undecaprenyl phosphate + UDP-N-acetylmuramoyl-L-alanyl-D-glutamyl-meso-2,6-diaminopimeloyl-D-alanyl-D-alanine → Undecaprenyl-diphospho-N-acetylmuramoyl-L-alanyl-D-glutamyl-meso-2,6-diaminopimeloyl-D-alanyl-D-alanine + UMP  (cytosol)
   Genes: WP_024540630.1

4. UDP-N-acetylglucosamine-N-acetylmuramyl-(pentapeptide)pyrophosphoryl-undecaprenol N-acetylglucosamine transferase, EC 2.4.1.227
   UDP-N-acetyl-D-glucosamine + Undecaprenyl-diphospho-N-acetylmuramoyl-L-alanyl-D-glutamyl-meso-2,6-diaminopimeloyl-D-alanyl-D-alanine → H+ + Undecaprenyl-diphospho-N-acetylmuramoyl-(N-acetylglucosamine)-L-ala-D-glu-meso-2,6-diaminopimeloyl-D-ala-D-ala + UDP  (cytosol)

5. PBP substrate translocator
   Undecaprenyl-diphospho-N-acetylmuramoyl-(N-acetylglucosamine)-L-ala-D-glu-meso-2,6-diaminopimeloyl-D-ala-D-ala [cytosol] ⇌ Undecaprenyl-diphospho-N-acetylmuramoyl-(N-acetylglucosamine)-L-ala-D-glu-meso-2,6-diaminopimeloyl-D-ala-D-ala [extracellular space]
   Genes: WP_029675298.1

6. Murein polymerizing transglycosylase 2 (three linked units)
   Two linked disacharide pentapeptide murein units (uncrosslinked, middle of chain) + Undecaprenyl-diphospho-N-acetylmuramoyl-(N-acetylglucosamine)-L-ala-D-glu-meso-2,6-diaminopimeloyl-D-ala-D-ala → H+ + Three linked disacharide pentapeptide murein units (uncrosslinked, middle of chain) + Undecaprenyl diphosphate  (extracellular space)
   Genes: WP_024541653.1

7. Murein crosslinking transpeptidase 1A:(A2pm->D-ala) (periplasm)
   Three linked disacharide pentapeptide murein units (uncrosslinked, middle of chain) → 2 D-Alanine + Three disacharide linked murein units (pentapeptide crosslinked tetrapeptide (A2pm->D-ala) tetrapeptide corsslinked tetrapeptide (A2pm->D-ala)) (middle of chain)  (extracellular space)
   Genes: WP_024541653.1

8. Murein polymerizing transglycosylase
   2 Undecaprenyl-diphospho-N-acetylmuramoyl-(N-acetylglucosamine)-L-ala-D-glu-meso-2,6-diaminopimeloyl-D-ala-D-ala → 2 H+ + Two linked disacharide pentapeptide murein units (uncrosslinked, middle of chain) + 2 Undecaprenyl diphosphate  (extracellular space)
   Genes: WP_024541653.1

9. Murein crosslinking transpeptidase 1A:(A2pm->D-ala) (periplasm)
   Two linked disacharide pentapeptide murein units (uncrosslinked, middle of chain) → D-Alanine + Two disacharide linked murein units, pentapeptide crosslinked tetrapeptide (A2pm->D-ala) (middle of chain)  (extracellular space)
   Genes: WP_024541653.1

10. Murein crosslinking transpeptidase 1B:(A2pm->A2pm) (periplasm)
   Two linked disacharide pentapeptide murein units (uncrosslinked, middle of chain) → D-Alanyl-D-alanine + Two disacharide linked murein units, pentapeptide corsslinked tripeptide (A2pm->A2pm) (middle of chain)  (extracellular space)
   Genes: WP_024541653.1

11. Fatty-acid-CoA thioesterase (hexadecanoate), EC 3.1.2.22
   H2O + Palmitoyl-CoA (n-C16:0CoA) → CoA + H+ + Hexadecanoate (n-C16:0)  (cytosol)
   Genes: WP_024540331.1

12. Acyl-[acyl-carrier-protein] synthetase  (n-C16:0), EC 6.2.1.20
   Acyl carrier protein + ATP + Hexadecanoate (n-C16:0) → AMP + Palmitoyl-ACP (n-C16:0ACP) + Diphosphate  (cytosol)
   Genes: WP_024541166.1

13. Fatty-acid-CoA thioesterase (hexanoate)
   H2O + Hexanoyl-CoA (n-C6:0CoA) → CoA + H+ + Hexanoate (n-C6:0)  (cytosol)
   Genes: WP_024540331.1

14. Fatty-acid-CoA thioesterase (octanoate)
   H2O + Octanoyl-CoA (n-C8:0CoA) → CoA + H+ + Octanoate (n-C8:0)  (cytosol)
   Genes: WP_024540331.1

15. Acyl-[acyl-carrier-protein] synthetase  (n-C8:0), EC 6.2.1.
   Acyl carrier protein + ATP + Octanoate (n-C8:0) → AMP + Octanoyl-ACP (n-C8:0ACP) + Diphosphate  (cytosol)
   Genes: WP_024541166.1

16. Fatty-acyl-ACP hydrolase, EC 3.1.2.21
   H2O + Octanoyl-ACP (n-C8:0ACP) → Acyl carrier protein + H+ + Octanoate (n-C8:0)  (cytosol)

17. Acyl-[acyl-carrier-protein] synthetase (n-C14:0), EC 6.2.1.20
   Acyl carrier protein + ATP + Tetradecanoate (n-C14:0) → AMP + Myristoyl-ACP (n-C14:0ACP) + Diphosphate  (cytosol)
   Genes: WP_024541166.1

18. Acyl-[acyl-carrier-protein] synthetase  (n-C14:1), EC 6.2.1.20
   Acyl carrier protein + ATP + Tetradecenoate (n-C14:1) → AMP + Diphosphate + Cis-tetradec-7-enoyl-[acyl-carrier protein] (n-C14:1)  (cytosol)
   Genes: WP_024541166.1

19. Acyl-[acyl-carrier-protein] synthetase  (n-C16:1)
   Acyl carrier protein + ATP + Hexadecenoate (n-C16:1) → AMP + Cis-hexadec-9-enoyl-[acyl-carrier protein] (n-C16:1) + Diphosphate  (cytosol)
   Genes: WP_024541166.1

20. Acyl-[acyl-carrier-protein] synthetase  (n-C18:1)
   Acyl carrier protein + ATP + Octadecenoate (n-C18:1) → AMP + Cis-octadec-11-enoyl-[acyl-carrier protein] (n-C18:1) + Diphosphate  (cytosol)
   Genes: WP_024541166.1

21. Acyl-[acyl-carrier-protein] synthetase  (n-C18:0), EC 6.2.1.20
   Acyl carrier protein + ATP + Octadecanoate (n-C18:0) → AMP + Octadecanoyl-ACP (n-C18:0ACP) + Diphosphate  (cytosol)
   Genes: WP_024541166.1

22. Acyl-[acyl-carrier-protein] synthetase  (n-C12:0), EC 6.2.1.
   Acyl carrier protein + ATP + Dodecanoate (n-C12:0) → AMP + Dodecanoyl-ACP (n-C12:0ACP) + Diphosphate  (cytosol)
   Genes: WP_024541166.1

23. Acyl-[acyl-carrier-protein] synthetase  (n-C10:0), EC 6.2.1.20
   Acyl carrier protein + ATP + Decanoate (n-C10:0) → AMP + Decanoyl-ACP (n-C10:0ACP) + Diphosphate  (cytosol)
   Genes: WP_024541166.1

24. Fatty-acyl-ACP hydrolase, EC 3.1.2.21
   Decanoyl-ACP (n-C10:0ACP) + H2O → Acyl carrier protein + Decanoate (n-C10:0) + H+  (cytosol)

25. Fatty-acid-CoA ligase (dodecanoate transport via vectoral Co-A coupling)
   ATP [cytosol] + CoA [cytosol] + Dodecanoate (n-C12:0) [periplasm] + H+ [periplasm] → AMP [cytosol] + Dodecanoyl-CoA (n-C12:0CoA) [cytosol] + H+ [cytosol] + Diphosphate [cytosol]

26. Fatty-acid-CoA thioesterase (dodecanoate), EC 3.1.2.2
   Dodecanoyl-CoA (n-C12:0CoA) + H2O → CoA + Dodecanoate (n-C12:0) + H+  (cytosol)
   Genes: WP_024540331.1

27. Fatty-acid-CoA ligase (tetradecanoate transport via vectoral Co-A coupling)
   ATP [cytosol] + CoA [cytosol] + H+ [periplasm] + Tetradecanoate (n-C14:0) [periplasm] → AMP [cytosol] + H+ [cytosol] + Diphosphate [cytosol] + Tetradecanoyl-CoA (n-C14:0CoA) [cytosol]

28. Fatty-acid-CoA thioesterase (tetradecanoate), EC 3.1.2.2
   H2O + Tetradecanoyl-CoA (n-C14:0CoA) → CoA + H+ + Tetradecanoate (n-C14:0)  (cytosol)
   Genes: WP_024540331.1

29. Fatty-acid-CoA ligase (tetradecenoate transport via vectoral Co-A coupling)
   ATP [cytosol] + CoA [cytosol] + H+ [periplasm] + Tetradecenoate (n-C14:1) [periplasm] → AMP [cytosol] + H+ [cytosol] + Diphosphate [cytosol] + Tetradecenoyl-CoA (n-C14:1CoA) [cytosol]

30. Fatty-acid-CoA thioesterase (tetradecenoate)
   H2O + Tetradecenoyl-CoA (n-C14:1CoA) → CoA + H+ + Tetradecenoate (n-C14:1)  (cytosol)
   Genes: WP_024540331.1

31. Fatty-acid-CoA ligase (hexadecenoate transport via vectoral Co-A coupling)
   ATP [cytosol] + CoA [cytosol] + H+ [periplasm] + Hexadecenoate (n-C16:1) [periplasm] → AMP [cytosol] + H+ [cytosol] + Hexadecenoyl-CoA (n-C16:1CoA) [cytosol] + Diphosphate [cytosol]

32. Fatty-acid-CoA thioesterase (hexadecenoate)
   H2O + Hexadecenoyl-CoA (n-C16:1CoA) → CoA + H+ + Hexadecenoate (n-C16:1)  (cytosol)
   Genes: WP_024540331.1

33. Fatty-acid-CoA ligase (octadecanoate transport via vectoral Co-A coupling)
   ATP [cytosol] + CoA [cytosol] + H+ [periplasm] + Octadecanoate (n-C18:0) [periplasm] → AMP [cytosol] + H+ [cytosol] + Diphosphate [cytosol] + Stearoyl-CoA (n-C18:0CoA) [cytosol]

34. Fatty-acid-CoA thioesterase (octadecanoate), EC 3.1.2.2
   H2O + Stearoyl-CoA (n-C18:0CoA) → CoA + H+ + Octadecanoate (n-C18:0)  (cytosol)
   Genes: WP_024540331.1

35. Fatty-acid-CoA ligase (octadecenoate transport via vectoral Co-A coupling)
   ATP [cytosol] + CoA [cytosol] + H+ [periplasm] + Octadecenoate (n-C18:1) [periplasm] → AMP [cytosol] + H+ [cytosol] + Octadecenoyl-CoA (n-C18:1CoA) [cytosol] + Diphosphate [cytosol]

36. Fatty-acid-CoA thioesterase (octadecenoate)
   H2O + Octadecenoyl-CoA (n-C18:1CoA) → CoA + H+ + Octadecenoate (n-C18:1)  (cytosol)
   Genes: WP_024540331.1

37. Glucosamine-1-phosphate N-acetyltransferase, EC 2.3.1.157
   Acetyl-CoA + D-Glucosamine 1-phosphate → N-Acetyl-D-glucosamine 1-phosphate + CoA + H+  (cytosol)
   Genes: WP_024540890.1

38. UDP-N-acetylglucosamine diphosphorylase, EC 2.7.7.23
   N-Acetyl-D-glucosamine 1-phosphate + H+ + UTP → Diphosphate + UDP-N-acetyl-D-glucosamine  (cytosol)
   Genes: WP_024540890.1

39. UDP-N-acetylglucosamine 1-carboxyvinyltransferase, EC 2.5.1.7
   Phosphoenolpyruvate + UDP-N-acetyl-D-glucosamine → Phosphate + UDP-N-acetyl-3-O-(1-carboxyvinyl)-D-glucosamine  (cytosol)
   Genes: WP_024541630.1

40. UDP-N-acetylenolpyruvoylglucosamine reductase, EC 1.3.1.98
   H+ + NADPH + UDP-N-acetyl-3-O-(1-carboxyvinyl)-D-glucosamine → NADP+ + UDP-N-acetylmuramate  (cytosol)
   Genes: WP_024540989.1

41. UDP-N-acetylmuramoyl-L-alanine synthetase, EC 6.3.2.8
   L-Alanine + ATP + UDP-N-acetylmuramate → ADP + H+ + Phosphate + UDP-N-acetylmuramoyl-L-alanine  (cytosol)
   Genes: WP_081707915.1

42. UDP-N-acetylmuramoyl-L-alanyl-D-glutamate synthetase, EC 6.3.2.9
   ATP + D-Glutamate + UDP-N-acetylmuramoyl-L-alanine → ADP + H+ + Phosphate + UDP-N-acetylmuramoyl-L-alanyl-D-glutamate  (cytosol)
   Genes: WP_024540629.1

43. UDP-N-acetylmuramoyl-L-alanyl-D-glutamyl-meso-2,6-diaminopimelate synthetase, EC 6.3.2.13
   Meso-2,6-Diaminoheptanedioate + ATP + UDP-N-acetylmuramoyl-L-alanyl-D-glutamate → ADP + H+ + Phosphate + UDP-N-acetylmuramoyl-L-alanyl-D-gamma-glutamyl-meso-2,6-diaminopimelate  (cytosol)
   Genes: WP_024540598.1 or WP_024540632.1 or WP_024541421.1

44. Alpha-D-glucose cytidylyltransferase, EC 2.7.7.33
   CTP + D-Glucose 1-phosphate + H+ ⇌ Diphosphate + CDP-glucose  (cytosol)

45. CDP glucose 4 6 dehydratase, EC 4.2.1.45
   CDP-glucose → H2O + CDP-4-dehydro-6-deoxy-D-glucose  (cytosol)

46. CDP 4 dehydro 6 deoxyglucose reductase
   H+ + NADH + CDP-4-dehydro-6-deoxy-D-glucose → H2O + NAD+ + CDP-4-dehydro-3-6-dideoxy-D-glucose  (cytosol)

47. CDP abequose synthase
   H+ + NADH + CDP-4-dehydro-3-6-dideoxy-D-glucose → NAD+ + CDP-abequose  (cytosol)

48. Abequosyl transferase
   CDP-abequose + Undecaprenyl diphosphate galactose-rhamnose-mannose → CDP + H+ + Undecaprenyl diphosphate galactose-rhamnose-mannose-abequose  (cytosol)

49. O-antigen Acetyl-Transferase
   Acetyl-CoA + Undecaprenyl diphosphate galactose-rhamnose-mannose-abequose → CoA + Undecaprenyl diphosphate galactose-rhamnose-mannose-abequose-acetyl  (cytosol)

50. Glucose-1-phosphate thymidylyltransferase, EC 2.7.7.24
   DTTP + D-Glucose 1-phosphate + H+ → DTDPglucose + Diphosphate  (cytosol)
   Genes: WP_024541143.1 or WP_051354950.1

51. DTDPglucose 4,6-dehydratase, EC 4.2.1.46
   DTDPglucose → DTDP-4-dehydro-6-deoxy-D-glucose + H2O  (cytosol)
   Genes: WP_024541145.1 or WP_024541587.1

52. DTDP-4-dehydrorhamnose 3,5-epimerase, EC 5.1.3.13
   DTDP-4-dehydro-6-deoxy-D-glucose → DTDP-4-dehydro-6-deoxy-L-mannose  (cytosol)

53. DTDP-4-dehydrorhamnose reductase, EC 1.1.1.133
   DTDP-4-dehydro-6-deoxy-L-mannose + H+ + NADPH → DTDP-L-rhamnose + NADP+  (cytosol)
   Genes: WP_024541144.1

54. Rhamnosyl transferase
   DTDP-L-rhamnose + Undecaprenyl diphosphate galactose → DTDP + H+ + Undecaprenyl diphosphate galactose-rhamnose  (cytosol)

55. Mannosyl transferase
   GDP-D-mannose + Undecaprenyl diphosphate galactose-rhamnose → GDP + H+ + Undecaprenyl diphosphate galactose-rhamnose-mannose  (cytosol)

56. UTP-glucose-1-phosphate uridylyltransferase (irreversible), EC 2.7.7.9
   D-Glucose 1-phosphate + H+ + UTP → Diphosphate + UDPglucose  (cytosol)
   Genes: WP_024540406.1

57. UDPglucose 6-dehydrogenase, EC 1.1.1.22
   H2O + 2 NAD+ + UDPglucose → 3 H+ + 2 NADH + UDP-D-glucuronate  (cytosol)
   Genes: WP_024541154.1

58. Glutamine-fructose-6-phosphate transaminase, EC 2.6.1.16
   D-Fructose 6-phosphate + L-Glutamine → D-Glucosamine 6-phosphate + L-Glutamate  (cytosol)
   Genes: WP_024540285.1

59. Phosphoglucosamine mutase, EC 5.4.2.10
   D-Glucosamine 1-phosphate ⇌ D-Glucosamine 6-phosphate  (cytosol)
   Genes: WP_024540935.1 or WP_024541095.1

60. Glutamate racemase, EC 5.1.1.3
   D-Glutamate ⇌ L-Glutamate  (cytosol)
   Genes: WP_024540692.1

61. Mannose-1-phosphate guanylyltransferase (GDP), EC 2.7.7.22
   GDP + H+ + D-Mannose 1-phosphate → GDP-D-mannose + Phosphate  (cytosol)
   Genes: WP_024541068.1

62. Myo-inositol 1-phosphatase, EC 3.1.3.25
   H2O + 1D-myo-Inositol 1-phosphate → Myo-Inositol + Phosphate  (cytosol)
   Genes: WP_024540784.1

63. Undecaprenyl-diphosphatase
   H2O + Undecaprenyl diphosphate → H+ + Phosphate + Undecaprenyl phosphate  (cytosol)
   Genes: WP_024541310.1

64. Undecaprenol-phosphate galactosephosphotransferase
   2 H+ + Undecaprenyl phosphate + UDPgalactose → UMP + Undecaprenyl diphosphate galactose  (cytosol)

Genes: WP_024541166.1, WP_024541627.1, WP_024540331.1, WP_024540890.1, WP_024541143.1, WP_051354950.1, WP_024540406.1, WP_024540285.1, WP_024540692.1, WP_024541068.1, WP_024541653.1, WP_024540784.1, WP_024540630.1, WP_024540935.1, WP_024541095.1, WP_024541144.1, WP_024541145.1, WP_024541587.1, WP_024540598.1, WP_024540632.1, WP_024541421.1, WP_029675298.1, WP_024541630.1, WP_024540629.1, WP_081707915.1, WP_024540989.1, WP_024541310.1, WP_024541154.1, WP_024540631.1

Subsystem: Cell Envelope Biosynthesis